One subsystem of Published model iND750, a genome-scale metabolic model of Saccharomyces cerevisiae S288C: 3 reactions and 2 genes.
The model file names no subsystems; reactions are grouped by the subsystem or pathway that their identifiers have in BiGG, VMH, KEGG or MetaCyc, so a group may be only a fragment of its pathway.

- Dodecanoyl-ACP (n-C12:0ACP) + H2O ⇌ acyl carrier protein + Dodecanoate (n-C12:0) + H+ in the cytosol. fatty-acyl-ACP hydrolase, encoded by FAS1 and FAS2.
- H2O + Palmitoyl-ACP (n-C16:0ACP) ⇌ acyl carrier protein + H+ + Hexadecanoate (n-C16:0) in the cytosol. fatty-acyl-ACP hydrolase, encoded by FAS1 and FAS2.
- H2O + cis-hexadec-9-enoyl-[acyl-carrier protein] (n-C16:1) ⇌ acyl carrier protein + H+ + Hexadecenoate (n-C16:1) in the cytosol. fatty-acyl-ACP hydrolase, encoded by FAS1 and FAS2.

Subsystem: Fatty acid oxidation